# Cardiolipin Biosynthesis CL(i-12:0/i-16:0/24:0/24:0) (SMP0568785)

Organism: Bos taurus
Category: Metabolite Pathway / Metabolic
Propagated by homology from SMP0442226

## Reactions among these elements
1. Dihydroxyacetone phosphate + NADH => Glycerol 3-phosphate + NAD; enzyme: Glycerol-3-phosphate dehydrogenase [NAD(+)], cytoplasmic (GPD1)
2. Isododecanoyl-CoA + Glycerol 3-phosphate => Coenzyme A + LysoPA(i-12:0/0:0); enzyme: Glycerol-3-phosphate acyltransferase
3. LysoPA(i-12:0/0:0) + Isohexadecanoyl-CoA => PA(i-12:0/i-16:0) + Coenzyme A; enzyme: 1-Acyl-sn-glycerol-3-phosphate acyltransferase epsilon
4. Cytidine triphosphate + PA(i-12:0/i-16:0) => Pyrophosphate + CDP-DG(i-12:0/i-16:0); enzyme: Phosphatidate cytidylyltransferase 2
5. CDP-DG(i-12:0/i-16:0) + Glycerol 3-phosphate => PGP(i-12:0/i-16:0) + Cytidine monophosphate; enzyme: CDP-diacylglycerol--glycerol-3-phosphate 3-phosphatidyltransferase, mitochondrial

## Proteins
Glycerol-3-phosphate dehydrogenase [NAD(+)], cytoplasmic (GPD1, Q5EA88); Glycerol-3-phosphate dehydrogenase [NAD(+)], cytoplasmic (GPD1, Q2HJE6); Phosphatidate cytidylyltransferase 2 (CDS2, A0JNC1); CDP-diacylglycerol--glycerol-3-phosphate 3-phosphatidyltransferase, mitochondrial (PGS1, Q2KJ28); Glycerol-3-phosphate acyltransferase; 1-Acyl-sn-glycerol-3-phosphate acyltransferase epsilon; Phosphatidylglycerophosphatase and protein-tyrosine phosphatase 1; Cardiolipin synthase

## Genes in the diagram
GPAM, AGPAT4, PTPMT1, CRLS1

## Metabolites
CDP-DG(24:0/24:0); CDP-DG(i-12:0/i-16:0); Coenzyme A; Cytidine monophosphate; Cytidine triphosphate; Dihydroxyacetone phosphate; Glycerol 3-phosphate; Hydrogen Ion; Isododecanoyl-CoA; Isohexadecanoyl-CoA; LysoPA(i-12:0/0:0); NAD; NADH; PA(i-12:0/i-16:0); PG(16:0/16:0); PGP(i-12:0/i-16:0); Phosphate; Pyrophosphate; Water

## Summary
Cardiolipin (CL) is an important component of the inner mitochondrial membrane where it constitutes about 20% of the total lipid composition. It is essential for the optimal function of numerous enzymes that are involved in mitochondrial energy metabolism (Wikipedia). Cardiolipin biosynthesis occurs mainly in the mitochondria, but there also exists an alternative synthesis route for CDP-diacylglycerol that takes place in the endoplasmic reticulum. This second route may supplement this pathway. All membrane-localized enzymes are coloured dark green in the image. First, dihydroxyacetone phosphate (or glycerone phosphate) from glycolysis is used by the cytosolic enzyme glycerol-3-phosphate dehydrogenase [NAD(+)] to synthesize sn-glycerol 3-phosphate. Second, the mitochondrial outer membrane enzyme glycerol-3-phosphate acyltransferase esterifies an acyl-group to the sn-1 position of sn-glycerol 3-phosphate to form 1-acyl-sn-glycerol 3-phosphate (lysophosphatidic acid or LPA). Third, the enzyme 1-acyl-sn-glycerol-3-phosphate acyltransferase converts LPA into phosphatidic acid (PA or 1,2-diacyl-sn-glycerol 3-phosphate) by esterifying an acyl-group to the sn-2 position of the glycerol backbone. PA is then transferred to the inner mitochondrial membrane to continue cardiolipin synthesis. Fourth, magnesium-dependent phosphatidate cytidylyltransferase catalyzes the conversion of PA into CDP-diacylglycerol. Fifth, CDP-diacylglycerol--glycerol-3-phosphate 3-phosphatidyltransferase synthesizes phosphatidylglycerophosphate (PGP). Sixth, phosphatidylglycerophosphatase and protein-tyrosine phosphatase dephosphorylates PGP to form phosphatidylglycerol (PG). Last, cardiolipin synthase catalyzes the synthesis of cardiolipin by transferring a phosphatidyl group from a second CDP-diacylglycerol to PG. It requires a divalent metal cation cofactor.

## References
PMID 16305752, PMID 16276094, PMID 19393038